One subsystem of metaCycRxns (SysBioChalmers/RAVEN), a genome-scale metabolic model of an organism or community that the file does not name: 3 reactions.

reaction | equation | compartment | EC | gene rule | PMID
RXN-11538 | Typhasterol + O2 + Red-NADPH-Hemoprotein-Reductases => 7-Oxatyphasterol + Flavin + H2O | several | - | - | -
RXN-11537 | Teasterone + O2 + Red-NADPH-Hemoprotein-Reductases => 7-Oxateasterone + Flavin + H2O | several | - | - | -
R08842 | 7-Oxateasterone => 7-Oxatyphasterol | several | - | - | 18685225

Subsystem: superpathway of C28 brassinosteroid biosynthesis